Purine catabolism in Staphylococcus epidermidis NIHLM061
Subsystem of AGORA2 Staphylococcus epidermidis NIHLM061, a genome-scale metabolic model of Staphylococcus epidermidis NIHLM061, version 2.01. It holds 9 reactions and 7 genes.

1. 5aizc decarboxylase, EC 4.1.1.21
   5-amino-1-(5-phospho-D-ribosyl)imidazole-4-carboxylate + H+ → 5-amino-1-(5-phospho-D-ribosyl)imidazole + CO2  (cytosol)
   Genes: (HMPREF9990_RS06805 and HMPREF9990_RS06810) or HMPREF9990_RS06810 or HMPREF9990_RS06805

2. adenosine hydrolase, EC 3.2.2.8
   Adenosine + H2O → Adenine + D-ribose  (cytosol)
   Genes: HMPREF9990_RS06770

3. Purine-Nucleoside Phosphorylase (Deoxyadenosine), EC 2.4.2.1
   2-deoxyadenosine + phosphate ⇌ 2-Deoxy-D-ribose 1-phosphate + Adenine  (cytosol)
   Genes: HMPREF9990_RS11000

4. Purine-Nucleoside Phosphorylase (Deoxyguanosine), EC 2.4.2.1, 2.4.2.4
   Deoxyguanosine + phosphate ⇌ 2-Deoxy-D-ribose 1-phosphate + Guanine  (cytosol)
   Genes: HMPREF9990_RS11000

5. Purine-Nucleoside Phosphorylase (Deoxyinosine), EC 2.4.2.1, 2.4.2.4
   Deoxyinosine + phosphate ⇌ 2-Deoxy-D-ribose 1-phosphate + Hypoxanthine  (cytosol)
   Genes: HMPREF9990_RS11000

6. Purine-Nucleoside Phosphorylase (Inosine), EC 2.4.2.1, 2.4.2.15
   Inosine + phosphate ⇌ Hypoxanthine + alpha-D-Ribose 1-phosphate  (cytosol)
   Genes: HMPREF9990_RS11000

7. Purine-Nucleoside Phosphorylase (Guanosine), EC 2.4.2.1, 2.4.2.15
   Guanosine + phosphate ⇌ Guanine + alpha-D-Ribose 1-phosphate  (cytosol)
   Genes: HMPREF9990_RS11000

8. xanthine phosphoribosyltransferase, EC 2.4.2.22, 2.4.2.8
   5-Phospho-alpha-D-ribose 1-diphosphate + Xanthine → Diphosphate + Xanthosine 5-phosphate  (cytosol)
   Genes: 979204.3.2400.peg

9. Xanthine phosphoribosyltransferase, reversible, EC 2.4.2.22, 2.4.2.8
   Diphosphate + Xanthosine 5-phosphate ⇌ 5-Phospho-alpha-D-ribose 1-diphosphate + Xanthine  (cytosol)
   Genes: HMPREF9990_RS10795 or HMPREF9990_RS00260